Reactions with no subsystem in Yarrowia lipolytica (part 3 of 4)
Subsystem of v4.1.2 (Halion1/dFBA-Y.lipo), a genome-scale metabolic model of Yarrowia lipolytica. It holds 668 reactions and 183 genes.

- dGDP [cytoplasm] <=> dGDP [nucleus]. dGDP transport, no gene assigned. Modeling reaction required for intercellular transport, gene unknown
- dihydrofolic acid [cytoplasm] <=> dihydrofolic acid [mitochondrion]. dihydrofolate transport, no gene assigned. Modeling reaction required for intercellular transport, gene unknown
- 7,8-dihydropteroate [cytoplasm] <=> 7,8-dihydropteroate [mitochondrion]. dihydropteroate transport, no gene assigned. Modeling reaction required for intercellular transport, gene unknown
- dihydroxyacetone phosphate [mitochondrion] <=> dihydroxyacetone phosphate [cytoplasm]. dihydroxyacetone phosphate transport, no gene assigned. PMID 22672422. Modeling reaction required for intercellular transport, gene unknown
- dihydroxyacetone phosphate [cytoplasm] <=> dihydroxyacetone phosphate [endoplasmic reticulum membrane]. dihydroxyacetone phosphate transport, cytoplasm-ER membrane, no gene assigned. Modeling reaction required for intercellular transport, gene unknown
- dihydroxyacetone phosphate [cytoplasm] <=> dihydroxyacetone phosphate [lipid particle]. dihydroxyacetone phosphate transport, cytoplasm-lipid particle, no gene assigned. Modeling reaction required for intercellular transport, gene unknown
- diphosphate [cytoplasm] <=> diphosphate [peroxisome]. diphosphate transport, no gene assigned. Modeling reaction required for intercellular transport, gene unknown
- dolichyl phosphate [cytoplasm] <=> dolichyl phosphate [endoplasmic reticulum]. dolichol phosphate transport, no gene assigned. Modeling reaction required for intercellular transport, gene unknown
- dUDP [cytoplasm] <=> dUDP [nucleus]. dUDP diffusion, no gene assigned. Modeling reaction required for intercellular transport, gene unknown
- dUMP [cytoplasm] <=> dUMP [nucleus]. dUMP transport, no gene assigned. Modeling reaction required for intercellular transport, gene unknown
- farnesyl diphosphate [cytoplasm] <=> farnesyl diphosphate [mitochondrion]. farnesyl diphosphate transport, no gene assigned. Modeling reaction required for intercellular transport, gene unknown
- myristate [extracellular] <=> myristate [cytoplasm]. myristate (n-C14:0) transport, no gene assigned. Modeling reaction required for intercellular transport, gene unknown
- myristate [cytoplasm] <=> myristate [peroxisome]. fatty acid transport, no gene assigned. Modeling reaction required for intercellular transport, gene unknown
- myristate [cytoplasm] <=> myristate [endoplasmic reticulum membrane]. myristate transport, cytoplasm-ER membrane, no gene assigned. Modeling reaction required for intercellular transport, gene unknown
- myristate [endoplasmic reticulum membrane] <=> myristate [lipid particle]. myristate transport, ER membrane-lipid particle, no gene assigned. Modeling reaction required for intercellular transport, gene unknown
- formate [mitochondrion] => formate [cytoplasm]. formate transport, no gene assigned. Modeling reaction required for intercellular transport, gene unknown
- formate [extracellular] <=> formate [cytoplasm]. formate transport, no gene assigned. Modeling reaction required for intercellular transport, gene unknown
- fumarate => in the extracellular. fumarate(2-) exchange, encoded by YALI0E32901g or YALI0C15488g. Modeling reaction
- GDP [Golgi] <=> GDP [cytoplasm]. GDP transport, no gene assigned. Modeling reaction required for intercellular transport, gene unknown
- GDP [cytoplasm] <=> GDP [nucleus]. GDP transport, no gene assigned. Modeling reaction required for intercellular transport, gene unknown
- D-glucose [cytoplasm] <=> D-glucose [vacuole]. glucose transport, vacuolar, no gene assigned. Modeling reaction required for intercellular transport, gene unknown
- glycerol 3-phosphate [cytoplasm] <=> glycerol 3-phosphate [mitochondrion]. glycerol-3-phosphate shuttle, no gene assigned. PMID 22672422. Modeling reaction required for intercellular transport, gene unknown
- glycerol 3-phosphate [mitochondrion] <=> glycerol 3-phosphate [mitochondrial membrane]. glycerol 3-phosphate transport, mitochondrion-mitochondrial membrane, no gene assigned. Modeling reaction required for intercellular transport, gene unknown
- glycolaldehyde [extracellular] <=> glycolaldehyde [cytoplasm]. glycoaldehyde transport, no gene assigned. Modeling reaction required for intercellular transport, gene unknown
- glycolaldehyde [cytoplasm] <=> glycolaldehyde [mitochondrion]. glycoaldehyde transport, no gene assigned. Modeling reaction required for intercellular transport, gene unknown
- glyoxylate [cytoplasm] <=> glyoxylate [extracellular]. glyoxylate transport, no gene assigned. Modeling reaction required for intercellular transport, gene unknown
- glyoxylate [cytoplasm] <=> glyoxylate [peroxisome]. glyoxylate transport, no gene assigned. Modeling reaction required for intercellular transport, gene unknown
- guanosine [extracellular] => guanosine [cytoplasm]. guanosine transport, no gene assigned. Modeling reaction required for intercellular transport, gene unknown
- H+ [extracellular] => H+ [cytoplasm]. H+ diffusion, no gene assigned. Modeling reaction required for intercellular transport, gene unknown
- H+ [cytoplasm] <=> H+ [endoplasmic reticulum]. H+ diffusion, no gene assigned. Modeling reaction required for intercellular transport, gene unknown
- H+ [cytoplasm] <=> H+ [Golgi]. H+ diffusion, no gene assigned. Modeling reaction required for intercellular transport, gene unknown
- H+ [cytoplasm] <=> H+ [lipid particle]. H+ diffusion, no gene assigned. Modeling reaction required for intercellular transport, gene unknown
- H+ [cytoplasm] <=> H+ [nucleus]. H+ diffusion, no gene assigned. Modeling reaction required for intercellular transport, gene unknown
- H+ [cytoplasm] <=> H+ [peroxisome]. H+ diffusion, no gene assigned. Modeling reaction required for intercellular transport, gene unknown
- H+ [cytoplasm] <=> H+ [vacuole]. H+ diffusion, no gene assigned. Modeling reaction required for intercellular transport, gene unknown
- palmitate [extracellular] <=> palmitate [cytoplasm]. hexadecanoate (n-C16:0) transport, no gene assigned. Modeling reaction required for intercellular transport, gene unknown
- palmitate [cytoplasm] <=> palmitate [peroxisome]. fatty acid transport, no gene assigned. Modeling reaction required for intercellular transport, gene unknown
- palmitate [cytoplasm] <=> palmitate [endoplasmic reticulum membrane]. palmitate transport, cytoplasm-ER membrane, no gene assigned. Modeling reaction required for intercellular transport, gene unknown
- palmitate [cytoplasm] <=> palmitate [lipid particle]. hexadecanoate (n-C16:0) transport, cytoplasm-lipid particle, no gene assigned. Modeling reaction required for intercellular transport, gene unknown
- palmitate [cell envelope] <=> palmitate [cytoplasm]. palmitate transport, cell envelope-cytoplasm, no gene assigned. Modeling reaction required for intercellular transport, gene unknown
- palmitate [mitochondrial membrane] <=> palmitate [cytoplasm]. palmitate transport, mitochondrial membrane-cytoplasm, no gene assigned. Modeling reaction required for intercellular transport, gene unknown
- palmitoleate [extracellular] <=> palmitoleate [cytoplasm]. hexadecenoate (n-C16:1) transport, no gene assigned. Modeling reaction required for intercellular transport, gene unknown
- palmitoleate [cytoplasm] <=> palmitoleate [peroxisome]. fatty acid transport, no gene assigned. Modeling reaction required for intercellular transport, gene unknown
- palmitoleate [cytoplasm] <=> palmitoleate [endoplasmic reticulum membrane]. palmitoleate transport, cytoplasm-ER membrane, no gene assigned. Modeling reaction required for intercellular transport, gene unknown
- palmitoleate [cytoplasm] <=> palmitoleate [lipid particle]. hexadecenoate (n-C16:1) transport, cytoplasm-lipid particle, no gene assigned. Modeling reaction required for intercellular transport, gene unknown
- palmitoleate [cell envelope] <=> palmitoleate [cytoplasm]. palmitoleate transport, cell envelope-cytoplasm, no gene assigned. Modeling reaction required for intercellular transport, gene unknown
- hydrogen peroxide [cytoplasm] <=> hydrogen peroxide [nucleus]. hydrogen peroxide transport, no gene assigned. Modeling reaction required for intercellular transport, gene unknown
- 3-hydroxy-3-methylglutaryl-CoA [cytoplasm] <=> 3-hydroxy-3-methylglutaryl-CoA [mitochondrion]. hydroxymethylglutaryl-CoA transport, no gene assigned. Modeling reaction required for intercellular transport, gene unknown
- hypoxanthine [extracellular] <=> hypoxanthine [cytoplasm]. hypoxanthine transport, no gene assigned. Modeling reaction required for intercellular transport, gene unknown
- indol-3-ylacetaldehyde [cytoplasm] <=> indol-3-ylacetaldehyde [mitochondrion]. indole-3-acetaldehyde transport, no gene assigned. Modeling reaction required for intercellular transport, gene unknown
- indol-3-ylacetaldehyde [cytoplasm] <=> indol-3-ylacetaldehyde [extracellular]. indole-3-acetaldehyde transport, no gene assigned. Modeling reaction required for intercellular transport, gene unknown
- indole-3-acetate [cytoplasm] <=> indole-3-acetate [mitochondrion]. indole-3-acetate transport, no gene assigned. Modeling reaction required for intercellular transport, gene unknown
- inosine [extracellular] => inosine [cytoplasm]. inosine transport, no gene assigned. Modeling reaction required for intercellular transport, gene unknown
- inositol-P-ceramide A (C24) [Golgi] <=> inositol-P-ceramide A (C24) [endoplasmic reticulum]. IPC transport, no gene assigned. Modeling reaction required for intercellular transport, gene unknown
- inositol-P-ceramide B (C24) [Golgi] <=> inositol-P-ceramide B (C24) [endoplasmic reticulum]. IPC transport, no gene assigned. Modeling reaction required for intercellular transport, gene unknown
- inositol-P-ceramide B' (C24) [Golgi] <=> inositol-P-ceramide B' (C24) [endoplasmic reticulum]. IPC transport, no gene assigned. Modeling reaction required for intercellular transport, gene unknown
- inositol-P-ceramide C (C24) [Golgi] <=> inositol-P-ceramide C (C24) [endoplasmic reticulum]. IPC transport, no gene assigned. Modeling reaction required for intercellular transport, gene unknown
- inositol-P-ceramide D (C24) [Golgi] <=> inositol-P-ceramide D (C24) [endoplasmic reticulum]. IPC transport, no gene assigned. Modeling reaction required for intercellular transport, gene unknown
- inositol-P-ceramide A (C26) [Golgi] <=> inositol-P-ceramide A (C26) [endoplasmic reticulum]. IPC transport, no gene assigned. Modeling reaction required for intercellular transport, gene unknown
- inositol-P-ceramide B (C26) [Golgi] <=> inositol-P-ceramide B (C26) [endoplasmic reticulum]. IPC transport, no gene assigned. Modeling reaction required for intercellular transport, gene unknown
- inositol-P-ceramide B' (C26) [Golgi] <=> inositol-P-ceramide B' (C26) [endoplasmic reticulum]. IPC transport, no gene assigned. Modeling reaction required for intercellular transport, gene unknown
- inositol-P-ceramide C (C26) [Golgi] <=> inositol-P-ceramide C (C26) [endoplasmic reticulum]. IPC transport, no gene assigned. Modeling reaction required for intercellular transport, gene unknown
- inositol-P-ceramide D (C26) [Golgi] <=> inositol-P-ceramide D (C26) [endoplasmic reticulum]. IPC transport, no gene assigned. Modeling reaction required for intercellular transport, gene unknown
- L-alanine [mitochondrion] => L-alanine [cytoplasm]. L-alanine transport, no gene assigned. Modeling reaction required for intercellular transport, gene unknown
- L-arabinitol [extracellular] <=> L-arabinitol [cytoplasm]. L-arabinitol transport, no gene assigned. Modeling reaction required for intercellular transport, gene unknown
- L-arabinose [extracellular] <=> L-arabinose [cytoplasm]. L-arabinoase transport, no gene assigned. Modeling reaction required for intercellular transport, gene unknown
- (R)-carnitine [mitochondrion] => (R)-carnitine [cytoplasm]. L-carnitine transport, no gene assigned. Modeling reaction required for intercellular transport, gene unknown
- erythro-4-hydroxy-L-glutamic acid [cytoplasm] <=> erythro-4-hydroxy-L-glutamic acid [mitochondrion]. L-erythro-4-hydroxyglutamate transport, no gene assigned. Modeling reaction required for intercellular transport, gene unknown
- erythro-4-hydroxy-L-glutamic acid [cytoplasm] <=> erythro-4-hydroxy-L-glutamic acid [peroxisome]. L-erythro-4-hydroxyglutamate transport, no gene assigned. Modeling reaction required for intercellular transport, gene unknown
- L-glutamic 5-semialdehyde <=> 1-pyrroline-5-carboxylate + H+ + H2O in the cytoplasm. L-glutamate 5-semialdehyde dehydratase, no gene assigned. Identified by MENECO to produce biomass components
- L-homoserine [extracellular] <=> L-homoserine [cytoplasm]. L-homoserine transport, no gene assigned. Modeling reaction required for intercellular transport, gene unknown
- L-isoleucine [mitochondrion] => L-isoleucine [cytoplasm]. L-isoleucine transport, no gene assigned. Modeling reaction required for intercellular transport, gene unknown
- L-glucitol [extracellular] <=> L-glucitol [cytoplasm]. L-sorbitol transport, no gene assigned. Modeling reaction required for intercellular transport, gene unknown
- L-sorbose [extracellular] <=> L-sorbose [cytoplasm]. L-sorbose transport, no gene assigned. Modeling reaction required for intercellular transport, gene unknown
- inositol phosphomannosylinositol phosphoceramide A (C24) [Golgi] <=> inositol phosphomannosylinositol phosphoceramide A (C24) [endoplasmic reticulum]. M(IP)2C transport, no gene assigned. Modeling reaction required for intercellular transport, gene unknown
- inositol phosphomannosylinositol phosphoceramide B (C24) [Golgi] <=> inositol phosphomannosylinositol phosphoceramide B (C24) [endoplasmic reticulum]. M(IP)2C transport, no gene assigned. Modeling reaction required for intercellular transport, gene unknown
- inositol phosphomannosylinositol phosphoceramide B' (C24) [Golgi] <=> inositol phosphomannosylinositol phosphoceramide B' (C24) [endoplasmic reticulum]. M(IP)2C transport, no gene assigned. Modeling reaction required for intercellular transport, gene unknown
- inositol phosphomannosylinositol phosphoceramide C (C24) [Golgi] <=> inositol phosphomannosylinositol phosphoceramide C (C24) [endoplasmic reticulum]. M(IP)2C transport, no gene assigned. Modeling reaction required for intercellular transport, gene unknown
- inositol phosphomannosylinositol phosphoceramide D (C24) [Golgi] <=> inositol phosphomannosylinositol phosphoceramide D (C24) [endoplasmic reticulum]. M(IP)2C transport, no gene assigned. Modeling reaction required for intercellular transport, gene unknown
- inositol phosphomannosylinositol phosphoceramide A (C26) [Golgi] <=> inositol phosphomannosylinositol phosphoceramide A (C26) [endoplasmic reticulum]. M(IP)2C transport, no gene assigned. Modeling reaction required for intercellular transport, gene unknown
- inositol phosphomannosylinositol phosphoceramide B (C26) [Golgi] <=> inositol phosphomannosylinositol phosphoceramide B (C26) [endoplasmic reticulum]. M(IP)2C transport, no gene assigned. Modeling reaction required for intercellular transport, gene unknown
- inositol phosphomannosylinositol phosphoceramide B' (C26) [Golgi] <=> inositol phosphomannosylinositol phosphoceramide B' (C26) [endoplasmic reticulum]. M(IP)2C transport, no gene assigned. Modeling reaction required for intercellular transport, gene unknown
- inositol phosphomannosylinositol phosphoceramide C (C26) [Golgi] <=> inositol phosphomannosylinositol phosphoceramide C (C26) [endoplasmic reticulum]. M(IP)2C transport, no gene assigned. Modeling reaction required for intercellular transport, gene unknown
- inositol phosphomannosylinositol phosphoceramide D (C26) [Golgi] <=> inositol phosphomannosylinositol phosphoceramide D (C26) [endoplasmic reticulum]. M(IP)2C transport, no gene assigned. Modeling reaction required for intercellular transport, gene unknown
- mannan [cytoplasm] <=> mannan [endoplasmic reticulum]. mannan transport, no gene assigned. Modeling reaction required for intercellular transport, gene unknown
- L-methionine [mitochondrion] => L-methionine [cytoplasm]. methionine transport, no gene assigned. Modeling reaction required for intercellular transport, gene unknown
- mannosylinositol phosphorylceramide A (C24) [Golgi] <=> mannosylinositol phosphorylceramide A (C24) [endoplasmic reticulum]. MIPC transport, no gene assigned. Modeling reaction required for intercellular transport, gene unknown
- mannosylinositol phosphorylceramide B (C24) [Golgi] <=> mannosylinositol phosphorylceramide B (C24) [endoplasmic reticulum]. MIPC transport, no gene assigned. Modeling reaction required for intercellular transport, gene unknown
- mannosylinositol phosphorylceramide B' (C24) [Golgi] <=> mannosylinositol phosphorylceramide B' (C24) [endoplasmic reticulum]. MIPC transport, no gene assigned. Modeling reaction required for intercellular transport, gene unknown
- mannosylinositol phosphorylceramide C (C24) [Golgi] <=> mannosylinositol phosphorylceramide C (C24) [endoplasmic reticulum]. MIPC transport, no gene assigned. Modeling reaction required for intercellular transport, gene unknown
- mannosylinositol phosphorylceramide D (C24) [Golgi] <=> mannosylinositol phosphorylceramide D (C24) [endoplasmic reticulum]. MIPC transport, no gene assigned. Modeling reaction required for intercellular transport, gene unknown
- mannosylinositol phosphorylceramide A (C26) [Golgi] <=> mannosylinositol phosphorylceramide A (C26) [endoplasmic reticulum]. MIPC transport, no gene assigned. Modeling reaction required for intercellular transport, gene unknown
- mannosylinositol phosphorylceramide B (C26) [Golgi] <=> mannosylinositol phosphorylceramide B (C26) [endoplasmic reticulum]. MIPC transport, no gene assigned. Modeling reaction required for intercellular transport, gene unknown
- mannosylinositol phosphorylceramide B' (C26) [Golgi] <=> mannosylinositol phosphorylceramide B' (C26) [endoplasmic reticulum]. MIPC transport, no gene assigned. Modeling reaction required for intercellular transport, gene unknown
- mannosylinositol phosphorylceramide C (C26) [Golgi] <=> mannosylinositol phosphorylceramide C (C26) [endoplasmic reticulum]. MIPC transport, no gene assigned. Modeling reaction required for intercellular transport, gene unknown
- mannosylinositol phosphorylceramide D (C26) [Golgi] <=> mannosylinositol phosphorylceramide D (C26) [endoplasmic reticulum]. MIPC transport, no gene assigned. Modeling reaction required for intercellular transport, gene unknown
- NADPH [cytoplasm] <=> NADPH [endoplasmic reticulum]. NADPH transport, no gene assigned. Modeling reaction required for intercellular transport, gene unknown
- ammonium [cytoplasm] <=> ammonium [mitochondrion]. NH3 transport, no gene assigned. Modeling reaction required for intercellular transport, gene unknown
- nicotinamide [cytoplasm] <=> nicotinamide [nucleus]. nicotinamide diffusion, no gene assigned. Modeling reaction required for intercellular transport, gene unknown
- NMN [extracellular] => NMN [cytoplasm]. NMN transport, no gene assigned. Modeling reaction required for intercellular transport, gene unknown
- NMN [cytoplasm] <=> NMN [nucleus]. NMN transport, no gene assigned. Modeling reaction required for intercellular transport, gene unknown
- NMN [cytoplasm] <=> NMN [peroxisome]. NMN transport, no gene assigned. Modeling reaction required for intercellular transport, gene unknown
- oxygen [cytoplasm] <=> oxygen [endoplasmic reticulum]. O2 transport, no gene assigned. Modeling reaction required for intercellular transport, gene unknown
- oxygen [cytoplasm] <=> oxygen [mitochondrion]. O2 transport, no gene assigned. Modeling reaction required for intercellular transport, gene unknown
- oxygen [extracellular] <=> oxygen [cytoplasm]. O2 transport, no gene assigned. Modeling reaction required for intercellular transport, gene unknown
- oxygen [cytoplasm] <=> oxygen [peroxisome]. O2 transport, no gene assigned. Modeling reaction required for intercellular transport, gene unknown
- stearate [extracellular] <=> stearate [cytoplasm]. octadecanoate (n-C18:0) transport, no gene assigned. Modeling reaction required for intercellular transport, gene unknown
- stearate [cytoplasm] <=> stearate [peroxisome]. octadecanoate (n-C18:0) transport, no gene assigned. PMID 8993619. Modeling reaction required for intercellular transport, gene unknown
- stearate [cytoplasm] <=> stearate [endoplasmic reticulum membrane]. stearate transport, cytoplasm-ER membrane, no gene assigned. Modeling reaction required for intercellular transport, gene unknown
- stearate [cytoplasm] <=> stearate [lipid particle]. octadecanoate (n-C18:0) transport, cytoplasm-lipid particle, no gene assigned. Modeling reaction required for intercellular transport, gene unknown
- stearate [cell envelope] <=> stearate [cytoplasm]. stearate transport, cell envelope-cytoplasm, no gene assigned. Modeling reaction required for intercellular transport, gene unknown
- stearate [mitochondrial membrane] <=> stearate [cytoplasm]. stearate transport, mitochondrial membrane-cytoplasm, no gene assigned. Modeling reaction required for intercellular transport, gene unknown
- oxaloacetate [cytoplasm] <=> oxaloacetate [extracellular]. oxaloacetate transport, no gene assigned. Modeling reaction required for intercellular transport, gene unknown
- palmitoyl-CoA [cytoplasm] <=> palmitoyl-CoA [endoplasmic reticulum]. palmitoyl-CoA transport, no gene assigned. Modeling reaction required for intercellular transport, gene unknown
- pantetheine 4'-phosphate [cytoplasm] <=> pantetheine 4'-phosphate [mitochondrion]. panthetheine 4'-phosphate transport, no gene assigned. Modeling reaction required for intercellular transport, gene unknown
- phenylacetaldehyde [cytoplasm] <=> phenylacetaldehyde [extracellular]. phenylacetaldehyde transport, no gene assigned. Modeling reaction required for intercellular transport, gene unknown
- phenylacetaldehyde [cytoplasm] <=> phenylacetaldehyde [mitochondrion]. phenylacetaldehyde transport, no gene assigned. Modeling reaction required for intercellular transport, gene unknown
- phosphate [cytoplasm] <=> phosphate [vacuole]. phosphate transport, no gene assigned. Modeling reaction required for intercellular transport, gene unknown
- protoporphyrinogen [cytoplasm] <=> protoporphyrinogen [mitochondrion]. protoporphyrinogen IX transport, no gene assigned. Modeling reaction required for intercellular transport, gene unknown
- PRPP [cytoplasm] <=> PRPP [mitochondrion]. PRPP transport, no gene assigned. Modeling reaction required for intercellular transport, gene unknown
- diphosphate [cytoplasm] <=> diphosphate [mitochondrion]. pyrophosphate transport, no gene assigned. Modeling reaction required for intercellular transport, gene unknown
- quinolinate [cytoplasm] <=> quinolinate [mitochondrion]. quinolinate transport, no gene assigned. Modeling reaction required for intercellular transport, gene unknown
- TRX1 [cytoplasm] <=> TRX1 [peroxisome]. reduced thioredoxin transport, no gene assigned. Modeling reaction required for intercellular transport, gene unknown
- riboflavin [extracellular] => riboflavin [cytoplasm]. riboflavin transport, no gene assigned. Modeling reaction required for intercellular transport, gene unknown
- riboflavin [cytoplasm] => riboflavin [mitochondrion]. riboflavin transport, no gene assigned. Modeling reaction required for intercellular transport, gene unknown
- D-ribose [extracellular] => D-ribose [cytoplasm]. ribose transporter, no gene assigned. Modeling reaction required for intercellular transport, gene unknown
- squalene [cytoplasm] <=> squalene [endoplasmic reticulum]. squalene transport, no gene assigned. Modeling reaction required for intercellular transport, gene unknown
- (S)-2,3-epoxysqualene [endoplasmic reticulum] <=> (S)-2,3-epoxysqualene [cytoplasm]. squalene-2,3-epoxide transport, no gene assigned. Modeling reaction required for intercellular transport, gene unknown
- thymidine [extracellular] => thymidine [cytoplasm]. thymidine transport, no gene assigned. Modeling reaction required for intercellular transport, gene unknown
- H+ [cytoplasm] + trehalose [cytoplasm] <=> H+ [extracellular] + trehalose [extracellular]. trehalose transporter, encoded by YALI0A14212g or YALI0B00396g. PMID 10957961. Reaction included due to orthology with S. cerevisiae gene, added by getModelFromHomology
- trehalose [cytoplasm] <=> trehalose [vacuole]. trehalose vacuolar transport, no gene assigned. Modeling reaction required for intercellular transport, gene unknown
- tryptophol [cytoplasm] <=> tryptophol [extracellular]. tryptophol transport, no gene assigned. Modeling reaction required for intercellular transport, gene unknown
- tryptophol [cytoplasm] <=> tryptophol [mitochondrion]. tryptophol transport, no gene assigned. Modeling reaction required for intercellular transport, gene unknown
- H2O [cytoplasm] <=> H2O [endoplasmic reticulum]. water diffusion, no gene assigned. Modeling reaction required for intercellular transport, gene unknown
- H2O [cytoplasm] <=> H2O [Golgi]. water diffusion, no gene assigned. Modeling reaction required for intercellular transport, gene unknown
- H2O [cytoplasm] <=> H2O [mitochondrion]. water diffusion, no gene assigned. Modeling reaction required for intercellular transport, gene unknown
- H2O [cytoplasm] <=> H2O [nucleus]. water diffusion, no gene assigned. Modeling reaction required for intercellular transport, gene unknown
- H2O [cytoplasm] <=> H2O [peroxisome]. water diffusion, no gene assigned. Modeling reaction required for intercellular transport, gene unknown
- H2O [cytoplasm] <=> H2O [vacuole]. water diffusion, no gene assigned. Modeling reaction required for intercellular transport, gene unknown
- 9H-xanthine [extracellular] <=> 9H-xanthine [cytoplasm]. xanthine transport, no gene assigned. Modeling reaction required for intercellular transport, gene unknown
- 9H-xanthine + PRPP => diphosphate + xanthosine-5-phosphate in the cytoplasm. xanthine phosphoribosyltransferase (EC 2.4.2.-), encoded by YALI0E16753g. Reaction included due to orthology and bidirectional BLAST with S. cerevisiae gene, added by getModelFromHomology
- xanthosine [extracellular] => xanthosine [cytoplasm]. xanthosine transport, no gene assigned. Modeling reaction required for intercellular transport, gene unknown
- xylitol [extracellular] <=> xylitol [cytoplasm]. xylitol transport, no gene assigned. Modeling reaction required for intercellular transport, gene unknown
- CoA [cytoplasm] <=> CoA [lipid particle]. coenzyme A transport, no gene assigned. PMID 22672422. Modeling reaction required for intercellular transport, gene unknown
- 14-demethyllanosterol [extracellular] <=> 14-demethyllanosterol [cytoplasm]. 14-demethyllanosterol transport, no gene assigned. Modeling reaction required for intercellular transport, gene unknown
- ergosta-5,7,22,24(28)-tetraen-3beta-ol [extracellular] <=> ergosta-5,7,22,24(28)-tetraen-3beta-ol [cytoplasm]. ergosta-5,7,22,24(28)-tetraen-3beta-ol transport, no gene assigned. Modeling reaction required for intercellular transport, gene unknown
- ergosta-5,7,22,24(28)-tetraen-3beta-ol [cytoplasm] <=> ergosta-5,7,22,24(28)-tetraen-3beta-ol [endoplasmic reticulum]. ergosta-5,6,22,24,(28)-tetraen-3beta-ol transport, no gene assigned. Modeling reaction required for intercellular transport, gene unknown
- 3-hydroxybutanoyl-ACP <=> H2O + trans-but-2-enoyl-ACP in the mitochondrion. 3-hydroxyacyl-thioester dehydratase (trans-but-2-enoyl-ACP) (EC 4.2.1.-), encoded by YALI0A19096g. PMID 15387819. Reaction included due to orthology with S. cerevisiae gene, added by getModelFromHomology
- 3-hydroxyhexanoyl-ACP <=> H2O + trans-hex-2-enoyl-ACP in the mitochondrion. 3-hydroxyacyl-thioester dehydratase (trans-hex-2-enoyl-ACP) (EC 4.2.1.-), encoded by YALI0A19096g. PMID 15387819. Reaction included due to orthology with S. cerevisiae gene, added by getModelFromHomology
- 3-hydroxyoctanoyl-ACP <=> H2O + trans-oct-2-enoyl-ACP in the mitochondrion. 3-hydroxyacyl-thioester dehydratase (trans-oct-2-enoyl-ACP) (EC 4.2.1.-), encoded by YALI0A19096g. PMID 15387819. Reaction included due to orthology with S. cerevisiae gene, added by getModelFromHomology
- octanoate [extracellular] <=> octanoate [cytoplasm]. octanoate (n-C8:0) transport, no gene assigned. Modeling reaction required for intercellular transport, gene unknown
- octanoate [cytoplasm] <=> octanoate [peroxisome]. fatty acid transport, no gene assigned. Modeling reaction required for intercellular transport, gene unknown
- decanoate [extracellular] <=> decanoate [cytoplasm]. decanoate (n-C10:0) transport, no gene assigned. Modeling reaction required for intercellular transport, gene unknown
- decanoate [cytoplasm] <=> decanoate [peroxisome]. fatty acid transport, no gene assigned. Modeling reaction required for intercellular transport, gene unknown
- laurate [extracellular] <=> laurate [cytoplasm]. laurate (n-C12:0) transport, no gene assigned. Modeling reaction required for intercellular transport, gene unknown
- laurate [cytoplasm] <=> laurate [peroxisome]. fatty acid transport, no gene assigned. Modeling reaction required for intercellular transport, gene unknown
- laurate [cytoplasm] <=> laurate [endoplasmic reticulum membrane]. laurate transport, cytoplasm-ER membrane, no gene assigned. Modeling reaction required for intercellular transport, gene unknown
- laurate [endoplasmic reticulum membrane] <=> laurate [lipid particle]. laurate transport, ER membrane-lipid particle, no gene assigned. Modeling reaction required for intercellular transport, gene unknown
- butyrate [extracellular] <=> butyrate [cytoplasm]. butyrate (n-C4:0) transport, no gene assigned. Modeling reaction required for intercellular transport, gene unknown
- butyrate [cytoplasm] <=> butyrate [peroxisome]. butyrate (n-C4:0) transport, cytoplasm-peroxisome, no gene assigned. Modeling reaction required for intercellular transport, gene unknown
- hexanoate [extracellular] <=> hexanoate [cytoplasm]. hexanoate (n-C6:0) transport, no gene assigned. Modeling reaction required for intercellular transport, gene unknown
- hexanoate [cytoplasm] <=> hexanoate [peroxisome]. hexanoate (n-C6:0) transport, cytoplasm-peroxisome, no gene assigned. Modeling reaction required for intercellular transport, gene unknown
- oleate [extracellular] <=> oleate [cytoplasm]. octadecenoate (n-C18:1) transport, no gene assigned. Modeling reaction required for intercellular transport, gene unknown
- oleate [cytoplasm] <=> oleate [peroxisome]. octadecenoate (n-C18:1) transport, cytoplasm-peroxisome, no gene assigned. Modeling reaction required for intercellular transport, gene unknown
- oleate [cytoplasm] <=> oleate [endoplasmic reticulum membrane]. oleate transport, cytoplasm-ER membrane, no gene assigned. Modeling reaction required for intercellular transport, gene unknown
- oleate [cytoplasm] <=> oleate [lipid particle]. octadecenoate (n-C18:1) transport, cytoplasm-lipid particle, no gene assigned. Modeling reaction required for intercellular transport, gene unknown
- oleate [cell envelope] <=> oleate [cytoplasm]. oleate transport, cell envelope-cytoplasm, no gene assigned. Modeling reaction required for intercellular transport, gene unknown
- CoA + ATP + behenate <=> docosanoyl-CoA + AMP + diphosphate in the endoplasmic reticulum membrane. fatty-acid--CoA ligase (behenate), ER membrane, encoded by YALI0E16016g. PMID 22345606. Reaction included due to orthology and bidirectional BLAST with S. cerevisiae gene, added by getModelFromHomology
- docosanoyl-CoA [cytoplasm] <=> docosanoyl-CoA [endoplasmic reticulum membrane]. docosanoyl-CoA transport, cytoplasm-ER membrane, no gene assigned. Modeling reaction required for intercellular transport, gene unknown
- CoA + ATP + behenate <=> diphosphate + AMP + docosanoyl-CoA in the lipid particle. fatty-acid--CoA ligase (behenate), lipid particle, encoded by YALI0E16016g. PMID 22345606. Reaction included due to orthology and bidirectional BLAST with S. cerevisiae gene, added by getModelFromHomology
- docosanoyl-CoA [lipid particle] <=> docosanoyl-CoA [cytoplasm]. docosanoyl-CoA transport, lipid particle-cytoplasm, no gene assigned. Modeling reaction required for intercellular transport, gene unknown
- docosanoyl-CoA [cell envelope] <=> docosanoyl-CoA [cytoplasm]. docosanoyl-CoA transport, cell envelope-cytoplasm, no gene assigned. Modeling reaction required for intercellular transport, gene unknown
- H2O + trans-dec-2-enoyl-CoA => (R)-3-hydroxydecanoyl-CoA in the peroxisome. 2-enoyl-CoA hydratase (3-hydroxydecanoyl-CoA) (EC 1.1.1.n12, 4.2.1.119), encoded by YALI0E15378g. PMID 12697341. Reaction included due to bidirectional BLAST with S. cerevisiae gene, added by getModelFromHomology
- NAD + (R)-3-hydroxydecanoyl-CoA => 3-oxodecanoyl-CoA + H+ + NADH in the peroxisome. 3-hydroxyacyl-CoA dehydrogenase (3-oxodecanoyl-CoA) (EC 1.1.1.n12, 4.2.1.119), encoded by YALI0E15378g. PMID 12697341. Reaction included due to bidirectional BLAST with S. cerevisiae gene, added by getModelFromHomology
- H2O + trans-dodec-2-enoyl-CoA => (R)-3-hydroxylauroyl-CoA in the peroxisome. 2-enoyl-CoA hydratase (3-hydroxydodecanoyl-CoA) (EC 1.1.1.n12, 4.2.1.119), encoded by YALI0E15378g. PMID 12697341. Reaction included due to bidirectional BLAST with S. cerevisiae gene, added by getModelFromHomology
- NAD + (R)-3-hydroxylauroyl-CoA => 3-oxolauroyl-CoA + H+ + NADH in the peroxisome. 3-hydroxyacyl-CoA dehydrogenase (3-oxododecanoyl-CoA) (EC 1.1.1.n12, 4.2.1.119), encoded by YALI0E15378g. PMID 12697341. Reaction included due to bidirectional BLAST with S. cerevisiae gene, added by getModelFromHomology
- H2O + trans-tetradec-2-enoyl-CoA => (S)-3-hydroxytetradecanoyl-CoA in the peroxisome. 2-enoyl-CoA hydratase (3-hydroxytetradecanoyl-CoA) (EC 1.1.1.n12, 4.2.1.119), encoded by YALI0E15378g. PMID 12697341. Reaction included due to bidirectional BLAST with S. cerevisiae gene, added by getModelFromHomology
- NAD + (S)-3-hydroxytetradecanoyl-CoA => 3-oxotetradecanoyl-CoA + H+ + NADH in the peroxisome. 3-hydroxyacyl-CoA dehydrogenase (3-oxotetradecanoyl-CoA) (EC 1.1.1.n12, 4.2.1.119), encoded by YALI0E15378g. Reaction included due to bidirectional BLAST with S. cerevisiae gene, added by getModelFromHomology
- H2O + hexadec-2-enoyl-CoA => (S)-3-hydroxypalmitoyl-CoA in the peroxisome. 2-enoyl-CoA hydratase (3-hydroxyhexadecanoyl-CoA) (EC 1.1.1.n12, 4.2.1.119), encoded by YALI0E15378g. PMID 12697341. Reaction included due to bidirectional BLAST with S. cerevisiae gene, added by getModelFromHomology
- NAD + (S)-3-hydroxypalmitoyl-CoA => 3-oxopalmitoyl-CoA + H+ + NADH in the peroxisome. 3-hydroxyacyl-CoA dehydrogenase (3-oxohexadecanoyl-CoA) (EC 1.1.1.n12, 4.2.1.119), encoded by YALI0E15378g. PMID 12697341. Reaction included due to bidirectional BLAST with S. cerevisiae gene, added by getModelFromHomology
- H2O + trans-octadec-2-enoyl-CoA => 3-hydroxyoctadecanoyl-CoA in the peroxisome. 2-enoyl-CoA hydratase (3-hydroxyoctadecanoyl-CoA) (EC 1.1.1.n12, 4.2.1.119), encoded by YALI0E15378g. PMID 12697341. Reaction included due to bidirectional BLAST with S. cerevisiae gene, added by getModelFromHomology
- NAD + 3-hydroxyoctadecanoyl-CoA => 3-oxooctadecanoyl-CoA + H+ + NADH in the peroxisome. 3-hydroxyacyl-CoA dehydrogenase (3-oxooctadecanoyl-CoA) (EC 1.1.1.n12, 4.2.1.119), encoded by YALI0E15378g. PMID 12697341. Reaction included due to bidirectional BLAST with S. cerevisiae gene, added by getModelFromHomology
- H2O + trans-hexacos-2-enoyl-CoA => (S)-3-hydroxyhexacosanoyl-CoA in the peroxisome. 2-enoyl-CoA hydratase (3-hydroxyhexacosanoyl-CoA) (EC 1.1.1.n12, 4.2.1.119), encoded by YALI0E15378g. PMID 12697341. Reaction included due to bidirectional BLAST with S. cerevisiae gene, added by getModelFromHomology
- NAD + (S)-3-hydroxyhexacosanoyl-CoA => 3-oxohexacosanoyl-CoA + H+ + NADH in the peroxisome. 3-hydroxyacyl-CoA dehydrogenase (3-oxohexacosanoyl-CoA) (EC 1.1.1.n12, 4.2.1.119), encoded by YALI0E15378g. PMID 12697341. Reaction included due to bidirectional BLAST with S. cerevisiae gene, added by getModelFromHomology
- H2O + trans-but-2-enoyl-CoA => (R)-3-hydroxybutanoyl-CoA in the peroxisome. 2-enoyl-CoA hydratase (3-hydroxybutanoyl-CoA) (EC 1.1.1.n12, 4.2.1.119), encoded by YALI0E15378g. PMID 12697341. Reaction included due to bidirectional BLAST with S. cerevisiae gene, added by getModelFromHomology
- NAD + (R)-3-hydroxybutanoyl-CoA => H+ + acetoacetyl-CoA + NADH in the peroxisome. 3-hydroxyacyl-CoA dehydrogenase (3-oxobutanoyl-CoA) (EC 1.1.1.n12, 4.2.1.119), encoded by YALI0E15378g. PMID 12697341. Reaction included due to bidirectional BLAST with S. cerevisiae gene, added by getModelFromHomology
- H2O + trans-hex-2-enoyl-CoA => (R)-3-hydroxyhexanoyl-CoA in the peroxisome. 2-enoyl-CoA hydratase (3-hydroxyhexanoyl-CoA) (EC 1.1.1.n12, 4.2.1.119), encoded by YALI0E15378g. PMID 12697341. Reaction included due to bidirectional BLAST with S. cerevisiae gene, added by getModelFromHomology